A KEGG organism pathway
Organism: Proteus mirabilis HI4320 (Prokaryotes > Bacteria > Enterobacteria > Proteus)
Derived from the reference map by orthology, which does not show that the pathway is active here.

## Reaction sequence 1 (genes listed for only part of it)
Step 1: L-Glutamate => 4-Aminobutanoate. L-Glutamate <=> 4-Aminobutanoate + CO2 (R00261, EC 4.1.1.15). Catalysed by glutamate decarboxylase: gadB (PMI1407).
Step 2: 4-Aminobutanoate <=> Succinate semialdehyde. Reaction R01648 or R10178. No gene is listed for this step.
Step 3: Succinate semialdehyde => Succinate. Succinate semialdehyde + NAD+ + H2O <=> Succinate + NADH + H+ (R00713, EC 1.2.1.16). Catalysed by succinate-semialdehyde dehydrogenase / glutarate-semialdehyde dehydrogenase: gabD (PMI3383). Alternatively: Succinate semialdehyde + NADP+ + H2O <=> Succinate + NADPH + H+ (R00714, EC 1.2.1.16, 1.2.1.79). Catalysed by succinate-semialdehyde dehydrogenase / glutarate-semialdehyde dehydrogenase: gabD.

## Further reactions
Succinate <=> Fumarate. Quinone + Succinate <=> Hydroquinone + Fumarate (R02164, EC 1.3.5.1). Catalysed by succinate dehydrogenase flavoprotein subunit: sdhA (PMI0567); succinate dehydrogenase iron-sulfur subunit: sdhB (PMI0568); succinate dehydrogenase cytochrome b subunit: sdhC (PMI0565); succinate dehydrogenase membrane anchor subunit: sdhD (PMI0566); succinate dehydrogenase flavoprotein subunit: frdA (PMI3588); succinate dehydrogenase iron-sulfur subunit: frdB (PMI3587); succinate dehydrogenase subunit C: frdC (PMI3586); succinate dehydrogenase subunit D: frdD (PMI3585).
Pyruvate => Acetyl-CoA. Acetyl-CoA + Formate <=> CoA + Pyruvate (R00212, EC 2.3.1.54). Catalysed by formate C-acetyltransferase: pflB (PMI0705).
Pyruvate => (S)-2-Acetolactate. (S)-2-Acetolactate + CO2 <=> 2 Pyruvate (R00226, EC 2.2.1.6). Catalysed by acetolactate synthase I/II/III large subunit: ilvG (PMI3299), ilvB (PMI3519), budB (PMI1058); acetolactate synthase I/III small subunit: ilvN (PMI3520); acetolactate synthase II small subunit: ilvM (PMI3300).
(S)-2-Acetolactate => (R)-Acetoin. (S)-2-Acetolactate <=> (R)-Acetoin + CO2 (R02948, EC 4.1.1.5). Catalysed by acetolactate decarboxylase: budA (PMI1059).
(R)-Acetoin <=> (R,R)-Butane-2,3-diol. (R,R)-Butane-2,3-diol + NAD+ <=> (R)-Acetoin + NADH + H+ (R02946, EC 1.1.1.4). Catalysed by meso-butanediol dehydrogenase / (S,S)-butanediol dehydrogenase / diacetyl reductase: budC (PMI2092).
Diacetyl => (R)-Acetoin. (R)-Acetoin + NAD+ <=> Diacetyl + NADH + H+ (R02855, EC 1.1.1.303). Catalysed by meso-butanediol dehydrogenase / (S,S)-butanediol dehydrogenase / diacetyl reductase: budC.
Diacetyl => (S)-Acetoin. Diacetyl + NADH + H+ <=> (S)-Acetoin + NAD+ (R09078, EC 1.1.1.304). Catalysed by meso-butanediol dehydrogenase / (S,S)-butanediol dehydrogenase / diacetyl reductase: budC.
(S)-Acetoin <=> (S,S)-Butane-2,3-diol. (S,S)-Butane-2,3-diol + NAD+ <=> (S)-Acetoin + NADH + H+ (R03707, EC 1.1.1.76). Catalysed by meso-butanediol dehydrogenase / (S,S)-butanediol dehydrogenase / diacetyl reductase: budC.
Butanal => Butanoyl-CoA. Butanal + CoA + NAD+ <=> Butanoyl-CoA + NADH + H+ (R01172, EC 1.2.1.10). Catalysed by acetaldehyde dehydrogenase (acetylating): PMI2719; acetaldehyde dehydrogenase / alcohol dehydrogenase: adhE (PMI1486).
Crotonoyl-CoA <=> (S)-3-Hydroxybutanoyl-CoA. (S)-3-Hydroxybutanoyl-CoA <=> Crotonoyl-CoA + H2O (R03026, EC 4.2.1.17). Catalysed by 3-hydroxyacyl-CoA dehydrogenase / enoyl-CoA hydratase / 3-hydroxybutyryl-CoA epimerase: fadJ (PMI1807); 3-hydroxyacyl-CoA dehydrogenase / enoyl-CoA hydratase / 3-hydroxybutyryl-CoA epimerase / enoyl-CoA isomerase: fadB (PMI3550).
(S)-3-Hydroxybutanoyl-CoA <=> Acetoacetyl-CoA. (S)-3-Hydroxybutanoyl-CoA + NAD+ <=> Acetoacetyl-CoA + NADH + H+ (R01975, EC 1.1.1.35). Catalysed by 3-hydroxyacyl-CoA dehydrogenase / enoyl-CoA hydratase / 3-hydroxybutyryl-CoA epimerase: fadJ; 3-hydroxyacyl-CoA dehydrogenase / enoyl-CoA hydratase / 3-hydroxybutyryl-CoA epimerase / enoyl-CoA isomerase: fadB.
(S)-3-Hydroxybutanoyl-CoA <=> (R)-3-Hydroxybutanoyl-CoA (R03276, EC 5.1.2.3). Catalysed by 3-hydroxyacyl-CoA dehydrogenase / enoyl-CoA hydratase / 3-hydroxybutyryl-CoA epimerase: fadJ; 3-hydroxyacyl-CoA dehydrogenase / enoyl-CoA hydratase / 3-hydroxybutyryl-CoA epimerase / enoyl-CoA isomerase: fadB.
meso-2,3-Butanediol <=> (R)-Acetoin. meso-2,3-Butanediol + NAD+ <=> (R)-Acetoin + NADH + H+ (R10505, EC 1.1.1.-). Catalysed by meso-butanediol dehydrogenase / (S,S)-butanediol dehydrogenase / diacetyl reductase: budC.

This pathway is Butanoate metabolism - Proteus mirabilis HI4320.
KEGG pathway pmr00650
Class: Metabolism > Carbohydrate metabolism
